# De Novo Triacylglycerol Biosynthesis TG(20:2(11Z,14Z)/18:3(6Z,9Z,12Z)/18:4(6Z,9Z,12Z,15Z)) (SMP0160267, PW161936)

Organism: Bos taurus
Category: Metabolite Pathway / Metabolic
Propagated by homology from SMP0034617

## Description
A triglyceride (TG, triacylglycerol, TAG, or triacylglyceride) is an ester derived from glycerol and three fatty acids. Triglycerides are the main constituents of body fat in humans and other animals, as well as vegetable fat. They are also present in the blood to enable the bidirectional transference of adipose fat and blood glucose from the liver, and are a major component of human skin oils. (Wikipedia) De novo biosynthesis of triglycerides is also known as the phosphatidic acid pathway, and it is mainly associated with the liver and adipose tissue. All membrane-localized enzymes are coloured dark green in the image. First, dihydroxyacetone phosphate (or glycerone phosphate) from glycolysis is used by the cytosolic enzyme glycerol-3-phosphate dehydrogenase [NAD(+)] to synthesize sn-glycerol 3-phosphate. Second, the mitochondrial outer membrane enzyme glycerol-3-phosphate acyltransferase esterifies an acyl-group to the sn-1 position of sn-glycerol 3-phosphate to form 1-acyl-sn-glycerol 3-phosphate (lysophosphatidic acid or LPA). The next three steps are localized to the endoplasmic reticulum membrane. The enzyme 1-acyl-sn-glycerol-3-phosphate acyltransferase converts LPA into phosphatidic acid (1,2-diacyl-sn-glycerol 3-phosphate) by esterifying an acyl-group to the sn-2 position of the glycerol backbone. Next, magnesium-dependent phosphatidate phosphatase catalyzes the conversion of phosphatidic acid into diacylglycerol. Last, the enzyme diacylglycerol O-acyltransferase synthesizes triacylglycerol from diacylglycerol and a fatty acyl-CoA.

## Reactions among these elements
1. Dihydroxyacetone phosphate + NADH => Glycerol 3-phosphate + NAD; catalysed by Glycerol-3-phosphate dehydrogenase [NAD(+)], cytoplasmic (GPD1)
2. Eicosadienoyl-CoA + Glycerol 3-phosphate => Coenzyme A + LysoPA(20:2(11Z,14Z)/0:0); catalysed by Glycerol-3-phosphate acyltransferase (GNPAT)
3. LysoPA(20:2(11Z,14Z)/0:0) + γ-Linolenoyl-CoA => Coenzyme A + PA(20:2(11Z,14Z)/18:3(6Z,9Z,12Z)); catalysed by 1-Acyl-sn-glycerol-3-phosphate acyltransferase
4. PA(20:2(11Z,14Z)/18:3(6Z,9Z,12Z)) + Water => DG(20:2(11Z,14Z)/18:3(6Z,9Z,12Z)/0:0) + Phosphate; catalysed by Phosphatidate phosphatase
5. DG(20:2(11Z,14Z)/18:3(6Z,9Z,12Z)/0:0) + Stearidonoyl-CoA => TG(20:2(11Z,14Z)/18:3(6Z,9Z,12Z)/18:4(6Z,9Z,12Z,15Z)) + Coenzyme A; catalysed by Diacylglycerol O-acyltransferase

## Proteins
Glycerol-3-phosphate dehydrogenase [NAD(+)], cytoplasmic (GPD1, Q5EA88)

## Metabolites
Coenzyme A; DG(20:2(11Z,14Z)/18:3(6Z,9Z,12Z)/0:0); Dihydroxyacetone phosphate; Eicosadienoyl-CoA; Glycerol 3-phosphate; Hydrogen Ion; LysoPA(20:2(11Z,14Z)/0:0); NAD; NADH; PA(20:2(11Z,14Z)/18:3(6Z,9Z,12Z)); Phosphate; Stearidonoyl-CoA; TG(20:2(11Z,14Z)/18:3(6Z,9Z,12Z)/18:4(6Z,9Z,12Z,15Z)); Water; γ-Linolenoyl-CoA

## References
PMID 16305752, PMID 16276094, PMID 11860120, PMID 19393038, PMID 11827942, PMID 12077321